One subsystem of M. tuberculosis iNJ661 (Braden-Griebel/mycogeneexplorer), a genome-scale metabolic model of Mycobacterium tuberculosis H37Rv: 10 reactions and 9 genes.

1. diaminohydroxyphosphoribosylaminopryrimidine deaminase (25drapp), EC 3.5.4.26
   2,5-Diamino-6-(ribosylamino)-4-(3H)-pyrimidinone 5'-phosphate + H2O + H+ → 5-Amino-6-(5'-phosphoribosylamino)uracil + Ammonium  (cytosol)
   Genes: ribG

2. _5-amino-6-(5-phosphoribosylamino)uracil reductase, EC 1.1.1.193
   5-Amino-6-(5'-phosphoribosylamino)uracil + H+ + NADPH → 5-Amino-6-(5'-phosphoribitylamino)uracil + NADP+  (cytosol)
   Genes: ribD

3. GTP cyclohydrolase II, EC 3.5.4.25
   GTP + 3 H2O → 2,5-Diamino-6-hydroxy-4-(5'-phosphoribosylamino)-pyrimidine + Formate + 2 H+ + Diphosphate  (cytosol)
   Genes: ribA2 or ribA1

4. diaminohydroxyphosphoribosylaminopyrimidine deaminase, EC 3.5.4.26
   2,5-Diamino-6-hydroxy-4-(5'-phosphoribosylamino)-pyrimidine + H2O + H+ → 5-Amino-6-(5'-phosphoribosylamino)uracil + Ammonium  (cytosol)
   Genes: ribG

5. Nicotinate-nucleotide dimethylbenzimidazole phosphoribosyltransferase, EC 2.4.2.21
   5,6-Dimethylbenzimidazole + Nicotinate D-ribonucleotide → N1-(5-Phospho-alpha-D-ribosyl)-5,6-dimethylbenzimidazole + H+ + Nicotinate  (cytosol)
   Genes: cobT

6. acid phosphatase (FMN), EC 3.1.3.2
   FMN + H2O → Phosphate + Riboflavin  (cytosol)
   Genes: sapM

7. riboflavin kinase, EC 2.7.1.26
   ATP + Riboflavin → ADP + FMN + H+  (cytosol)
   Genes: ribF

8. FMN adenylyltransferase, EC 2.7.7.2
   ATP + FMN + H+ → FAD + Diphosphate  (cytosol)
   Genes: ribF

9. riboflavin synthase, EC 2.5.1.9
   4-(1-D-Ribitylamino)-5-aminouracil + 3,4-dihydroxy-2-butanone 4-phosphate → 6,7-Dimethyl-8-(1-D-ribityl)lumazine + 2 H2O + Phosphate  (cytosol)
   Genes: ribC and ribH

10. riboflavin synthase, EC 2.5.1.9
   2 6,7-Dimethyl-8-(1-D-ribityl)lumazine → 4-(1-D-Ribitylamino)-5-aminouracil + Riboflavin  (cytosol)
   Genes: ribC and ribH

Genes: sapM, ribD, ribG, ribF, ribA2, ribA1, cobT, ribC, ribH

Subsystem: Riboflavin Metabolism